One subsystem of Path2Models BMID000000140488, a genome-scale metabolic model of Rickettsia typhi str. TH1527: 7 reactions and 5 genes.
The model assigns no subsystems; reactions are grouped by the KEGG pathway of their KEGG reaction, so a group may be only a fragment of its pathway. Arrows are two-way because the pipeline did not curate directions.

1. UDP-N-acetyl-D-glucosamine 2-epimerase, EC 3.2.1.-, 3.2.1.183, 5.1.3.14
   H2O + UDP-N-acetyl-alpha-D-glucosamine(2-) ⇌ H(+) + UDP + N-acetyl-alpha-D-mannosamine  (intracellular)
   Genes: RTTH1527_01580
   KEGG R00414

2. D-mannose 6-phosphate 1,6-phosphomutase, EC 5.4.2.8
   alpha-D-mannose 1-phosphate(2-) ⇌ D-mannopyranose 6-phosphate(2-)  (intracellular)
   Genes: RTTH1527_02410
   KEGG R01818

3. UDP-N-acetyl-D-glucosamine 2-epimerase, EC 5.1.3.14
   UDP-N-acetyl-alpha-D-glucosamine(2-) ⇌ UDP-N-acetyl-alpha-D-mannosamine  (intracellular)
   Genes: RTTH1527_01580
   KEGG R00420

4. Phosphoenolpyruvate:UDP-N-acetyl-D-glucosamine 1-carboxyvinyl-transferase, EC 2.5.1.7
   UDP-N-acetyl-alpha-D-glucosamine(2-) + phosphoenolpyruvate ⇌ UDP-N-acetyl-3-O-(1-carboxylatovinyl)-alpha-D-glucosamine + phosphate  (intracellular)
   Genes: RTTH1527_02740
   KEGG R00660

5. UDP-N-acetylmuramate:NADP+ oxidoreductase, EC 1.1.1.158
   H(+) + NADH(2-) + UDP-N-acetyl-3-O-(1-carboxylatovinyl)-alpha-D-glucosamine ⇌ UDP-N-acetyl-alpha-D-muramate + NAD(+)  (intracellular)
   Genes: RTTH1527_01165
   KEGG R03191

6. UDP-glucose:NAD+ 6-oxidoreductase, EC 1.1.1.22
   H2O + UDP-D-glucose(2-) + 2 NAD(+) ⇌ 3 H(+) + 2 NADH(2-) + UDP-alpha-D-glucuronate(3-)  (intracellular)
   Genes: RTTH1527_03685
   KEGG R00286

7. UDP-N-acetylmuramate:NADP+ oxidoreductase, EC 1.1.1.158
   H(+) + UDP-N-acetyl-3-O-(1-carboxylatovinyl)-alpha-D-glucosamine + NADPH ⇌ NADP(+) + UDP-N-acetyl-alpha-D-muramate  (intracellular)
   Genes: RTTH1527_01165
   KEGG R03192

Genes: RTTH1527_03685, RTTH1527_01580, RTTH1527_02410, RTTH1527_02740, RTTH1527_01165

Subsystem: Amino sugar and nucleotide sugar metabolism